Microbial metabolism in diverse environments - Streptomyces aquilus (part 1 of 3)
KEGG pathway saqu01120
Organism: Streptomyces aquilus (Prokaryotes > Bacteria > Actinomycetota > Streptomyces)
Derived from the reference map by orthology, which does not show that the pathway is active here.
Class: Pathway map

[Pentose phosphate pathway (Pentose phosphate cycle) (module M00004, complete in this genome)]
Step 1: beta-D-Glucose 6-phosphate <=> D-Glucono-1,5-lactone 6-phosphate. beta-D-Glucose 6-phosphate + NADP+ <=> D-Glucono-1,5-lactone 6-phosphate + NADPH + H+ (R02736, EC 1.1.1.363, 1.1.1.49). Catalysed by glucose-6-phosphate 1-dehydrogenase: EJC51_12895, EJC51_38770. Alternatively: beta-D-Glucose 6-phosphate + NAD+ <=> D-Glucono-1,5-lactone 6-phosphate + NADH + H+ (R10907, EC 1.1.1.363). Catalysed by glucose-6-phosphate 1-dehydrogenase: EJC51_12895, EJC51_38770.
Step 2: D-Glucono-1,5-lactone 6-phosphate <=> 6-Phospho-D-gluconate. D-Glucono-1,5-lactone 6-phosphate + H2O <=> 6-Phospho-D-gluconate (R02035, EC 3.1.1.31). Catalysed by 6-phosphogluconolactonase: pgl (EJC51_12905); 6-phosphogluconolactonase: EJC51_41105.
Step 3: 6-Phospho-D-gluconate <=> D-Ribulose 5-phosphate. 6-Phospho-D-gluconate + NADP+ <=> D-Ribulose 5-phosphate + CO2 + NADPH + H+ (R01528, EC 1.1.1.44). Catalysed by 6-phosphogluconate dehydrogenase: gndA (EJC51_06805), gnd (EJC51_24770), gnd (EJC51_38755), gndA (EJC51_40355). Alternatively: 6-Phospho-D-gluconate + NAD+ <=> D-Ribulose 5-phosphate + CO2 + NADH + H+ (R10221, EC 1.1.1.343). Catalysed by 6-phosphogluconate dehydrogenase: gndA, gnd.
Step 4: D-Ribulose 5-phosphate <=> D-Xylulose 5-phosphate (R01529, EC 5.1.3.1). Catalysed by ribulose-phosphate 3-epimerase: rpe (EJC51_09905).
Step 5: From the product of step 3: D-Ribulose 5-phosphate <=> D-Ribose 5-phosphate. D-Ribose 5-phosphate <=> D-Ribulose 5-phosphate (R01056, EC 5.3.1.6). Catalysed by ribose 5-phosphate isomerase B: EJC51_07300, EJC51_17325.
Step 6: D-Ribose 5-phosphate + D-Xylulose 5-phosphate <=> Sedoheptulose 7-phosphate + D-Glyceraldehyde 3-phosphate. Sedoheptulose 7-phosphate + D-Glyceraldehyde 3-phosphate <=> D-Ribose 5-phosphate + D-Xylulose 5-phosphate (R01641, EC 2.2.1.1). Catalysed by transketolase: EJC51_12885, EJC51_37985, EJC51_38780, EJC51_41800.
Step 7: Sedoheptulose 7-phosphate + D-Glyceraldehyde 3-phosphate <=> D-Erythrose 4-phosphate + D-Fructose 6-phosphate (R08575, EC 2.2.1.2). Catalysed by transaldolase: tal (EJC51_12890), EJC51_24845, tal (EJC51_38775).
Step 8: D-Erythrose 4-phosphate + D-Xylulose 5-phosphate <=> D-Fructose 6-phosphate + D-Glyceraldehyde 3-phosphate. D-Fructose 6-phosphate + D-Glyceraldehyde 3-phosphate <=> D-Erythrose 4-phosphate + D-Xylulose 5-phosphate (R01067, EC 2.2.1.1). Catalysed by transketolase: EJC51_12885, EJC51_37985, EJC51_38780, EJC51_41800.
Step 9: D-Fructose 6-phosphate <=> alpha-D-Glucose 6-phosphate. alpha-D-Glucose 6-phosphate <=> D-Fructose 6-phosphate (R13199, EC 5.3.1.9). Catalysed by glucose-6-phosphate isomerase: EJC51_12915, EJC51_38760.
Step 10: alpha-D-Glucose 6-phosphate <=> beta-D-Glucose 6-phosphate (R02739, EC 5.3.1.9). Catalysed by glucose-6-phosphate isomerase: EJC51_12915, EJC51_38760.

[Ectoine biosynthesis, aspartate => ectoine (module M00033, complete in this genome)]
Step 1: L-Aspartate <=> 4-Phospho-L-aspartate. ATP + L-Aspartate <=> ADP + 4-Phospho-L-aspartate (R00480, EC 2.7.2.4). Catalysed by aspartate kinase: EJC51_26695.
Step 2: 4-Phospho-L-aspartate <=> L-Aspartate 4-semialdehyde. L-Aspartate 4-semialdehyde + Orthophosphate + NADP+ <=> 4-Phospho-L-aspartate + NADPH + H+ (R02291, EC 1.2.1.11). Catalysed by aspartate-semialdehyde dehydrogenase: EJC51_17515, EJC51_26700.
Step 3: L-Aspartate 4-semialdehyde <=> L-2,4-Diaminobutanoate. L-Glutamate + L-Aspartate 4-semialdehyde <=> 2-Oxoglutarate + L-2,4-Diaminobutanoate (R06977, EC 2.6.1.76). Catalysed by diaminobutyrate-2-oxoglutarate transaminase: ectB (EJC51_12470), EJC51_25355, EJC51_35100.
Step 4: L-2,4-Diaminobutanoate <=> N(gamma)-Acetyldiaminobutyrate. L-2,4-Diaminobutanoate + Acetyl-CoA <=> N(gamma)-Acetyldiaminobutyrate + CoA (R06978, EC 2.3.1.178). Catalysed by L-2,4-diaminobutyric acid acetyltransferase: ectA (EJC51_12465).
Step 5: N(gamma)-Acetyldiaminobutyrate <=> Ectoine. N(gamma)-Acetyldiaminobutyrate <=> H2O + Ectoine (R06979, EC 4.2.1.108). Catalysed by L-ectoine synthase: EJC51_12475, EJC51_24880.

[Assimilatory sulfate reduction, sulfate => H2S (module M00176, complete in this genome)]
Step 1: Sulfate <=> Adenylyl sulfate. ATP + Sulfate <=> Diphosphate + Adenylyl sulfate (R00529, EC 2.7.7.4). Catalysed by sulfate adenylyltransferase subunit 1: EJC51_36625; sulfate adenylyltransferase subunit 2: cysD (EJC51_36630).
Step 2: Adenylyl sulfate <=> 3'-Phosphoadenylyl sulfate. ATP + Adenylyl sulfate <=> ADP + 3'-Phosphoadenylyl sulfate (R00509, EC 2.7.1.25). Catalysed by adenylylsulfate kinase: cysC (EJC51_36635).
Step 3: 3'-Phosphoadenylyl sulfate <=> Sulfite. Thioredoxin + 3'-Phosphoadenylyl sulfate <=> Thioredoxin disulfide + Sulfite + Adenosine 3',5'-bisphosphate (R02021, EC 1.8.4.8). Catalysed by phosphoadenosine phosphosulfate reductase: EJC51_36640.
Step 4: Sulfite <=> Hydrogen sulfide. Hydrogen sulfide + 3 NADP+ + 3 H2O <=> Sulfite + 3 NADPH + 3 H+ (R00858, EC 1.8.1.2). Catalysed by sulfite reductase (NADPH) flavoprotein alpha-component: EJC51_35595. Alternatively: Hydrogen sulfide + 6 Oxidized ferredoxin + 3 H2O <=> Sulfite + 6 Reduced ferredoxin + 6 H+ (R00859, EC 1.8.7.1). Catalysed by sulfite reductase (ferredoxin): EJC51_36650.

[Dissimilatory nitrate reduction, nitrate => ammonia (module M00530, complete in this genome)]
Step 1: Nitrate <=> Nitrite. Nitrite + Acceptor + H2O <=> Nitrate + Reduced acceptor (R00798, EC 1.7.99.-). Catalysed by assimilatory nitrate reductase electron transfer subunit: EJC51_16380; nitrate reductase / nitrite oxidoreductase, alpha subunit: EJC51_38185; nitrate reductase / nitrite oxidoreductase, beta subunit: narH (EJC51_38180); nitrate reductase gamma subunit: narI (EJC51_38170). Alternatively: Nitrate + Hydroquinone <=> Nitrite + Quinone + H2O (R09497, EC 1.7.5.1). Catalysed by nitrate reductase / nitrite oxidoreductase, alpha subunit: EJC51_38185; nitrate reductase / nitrite oxidoreductase, beta subunit: narH; nitrate reductase gamma subunit: narI.
Step 2: Nitrite <=> Ammonia. Ammonia + 3 NAD+ + 2 H2O <=> Nitrite + 3 NADH + 3 H+ (R00787, EC 1.7.1.15). Catalysed by nitrite reductase (NADH) large subunit: EJC51_16385; nitrite reductase (NADH) small subunit: nirD (EJC51_16390).

[Phosphate acetyltransferase-acetate kinase pathway, acetyl-CoA => acetate (module M00579, complete in this genome)]
Step 1: Acetyl-CoA <=> Acetyl phosphate. Acetyl-CoA + Orthophosphate <=> CoA + Acetyl phosphate (R00230, EC 2.3.1.8). Catalysed by phosphate acetyltransferase: EJC51_33160.
Step 2: Acetyl phosphate <=> Acetate. ATP + Acetate <=> ADP + Acetyl phosphate (R00315, EC 2.7.2.1). Catalysed by acetate kinase: EJC51_33155.

[CAM (Crassulacean acid metabolism), dark (module M00168, complete in this genome)]
Step 1: Phosphoenolpyruvate + CO2 <=> Oxaloacetate. Orthophosphate + Oxaloacetate <=> H2O + Phosphoenolpyruvate + CO2 (R00345, EC 4.1.1.31). Catalysed by phosphoenolpyruvate carboxylase: EJC51_21325.
Step 2: Oxaloacetate <=> (S)-Malate. (S)-Malate + NAD+ <=> Oxaloacetate + NADH + H+ (R00342, EC 1.1.1.37). Catalysed by malate dehydrogenase: EJC51_29885.

[Reductive citrate cycle (Arnon-Buchanan cycle) (module M00173, partly present)]
Step 1: Acetyl-CoA <=> Pyruvate. 2 Reduced ferredoxin + Acetyl-CoA + CO2 + 2 H+ <=> 2 Oxidized ferredoxin + Pyruvate + CoA (R01196, EC 1.2.7.1, 1.2.7.11). Catalysed by pyruvate ferredoxin oxidoreductase alpha subunit: porA (EJC51_04815); pyruvate ferredoxin oxidoreductase beta subunit: EJC51_04820; pyruvate ferredoxin oxidoreductase gamma subunit: EJC51_04810; 2-oxoglutarate/2-oxoacid ferredoxin oxidoreductase subunit alpha: EJC51_28755; 2-oxoglutarate/2-oxoacid ferredoxin oxidoreductase subunit beta: EJC51_28750.
Step 2: Pyruvate <=> Phosphoenolpyruvate. ATP + Pyruvate + Orthophosphate <=> AMP + Phosphoenolpyruvate + Diphosphate (R00206, EC 2.7.9.1). Catalysed by pyruvate, orthophosphate dikinase: EJC51_04360, EJC51_16430.
Step 3: Phosphoenolpyruvate <=> Oxaloacetate. Reaction R00345 (EJC51_21325), as in step 1 of module M00168.
  Alternative to steps 2-3: Pyruvate <=> Oxaloacetate. ATP + Pyruvate + HCO3- <=> ADP + Orthophosphate + Oxaloacetate (R00344, EC 6.4.1.1). Catalysed by pyruvate carboxylase: EJC51_07965.
Step 4: Oxaloacetate <=> (S)-Malate. Reaction R00342 (EJC51_29885), as in step 2 of module M00168.
Step 5: (S)-Malate <=> Fumarate. (S)-Malate <=> Fumarate + H2O (R01082, EC 4.2.1.2). Catalysed by fumarate hydratase, class I: EJC51_31215; fumarate hydratase, class II: EJC51_31210.
Step 6: Fumarate <=> Succinate. Quinone + Succinate <=> Hydroquinone + Fumarate (R02164, EC 1.3.5.1). Catalysed by succinate dehydrogenase flavoprotein subunit: EJC51_01635, EJC51_30120, EJC51_31450, EJC51_40645; succinate dehydrogenase iron-sulfur subunit: EJC51_30115, EJC51_31445, EJC51_40650.
Step 7: Succinate <=> Succinyl-CoA. ATP + Succinate + CoA <=> ADP + Orthophosphate + Succinyl-CoA (R00405, EC 6.2.1.5). Catalysed by succinyl-CoA synthetase alpha subunit: sucD (EJC51_29830), sucD (EJC51_38470); succinyl-CoA synthetase beta subunit: EJC51_29825, EJC51_38465.
Step 8: Succinyl-CoA <=> 2-Oxoglutarate. 2 Reduced ferredoxin + Succinyl-CoA + CO2 + 2 H+ <=> 2 Oxidized ferredoxin + 2-Oxoglutarate + CoA (R01197, EC 1.2.7.11, 1.2.7.3). Catalysed by 2-oxoglutarate/2-oxoacid ferredoxin oxidoreductase subunit alpha: EJC51_28755; 2-oxoglutarate/2-oxoacid ferredoxin oxidoreductase subunit beta: EJC51_28750.
Step 9: 2-Oxoglutarate <=> Isocitrate. Isocitrate + NADP+ <=> 2-Oxoglutarate + CO2 + NADPH + H+ (R00267, EC 1.1.1.42). Catalysed by isocitrate dehydrogenase: EJC51_40225.
Step 10: Isocitrate <=> cis-Aconitate. Isocitrate <=> cis-Aconitate + H2O (R01900, EC 4.2.1.3). Catalysed by aconitate hydratase A / 2-methylisocitrate dehydratase: acnA (EJC51_35775).
Step 11: cis-Aconitate <=> Citrate. Citrate <=> cis-Aconitate + H2O (R01325, EC 4.2.1.3). Catalysed by aconitate hydratase A / 2-methylisocitrate dehydratase: acnA.
Step 12: Citrate <=> (3S)-Citryl-CoA. Reaction R01322. No gene is listed for this step.
Step 13: (3S)-Citryl-CoA <=> Oxaloacetate + Acetyl-CoA. Reaction R00354. No gene is listed for this step.

[Reductive pentose phosphate cycle (Calvin cycle) (module M00165, partly present)]
Step 1: CO2 + D-Ribulose 1,5-bisphosphate <=> 3-Phospho-D-glycerate. Reaction R00024. No gene is listed for this step.
Step 2: 3-Phospho-D-glycerate <=> 3-Phospho-D-glyceroyl phosphate. ATP + 3-Phospho-D-glycerate <=> ADP + 3-Phospho-D-glyceroyl phosphate (R01512, EC 2.7.2.3). Catalysed by phosphoglycerate kinase: EJC51_12940.
Step 3: 3-Phospho-D-glyceroyl phosphate <=> D-Glyceraldehyde 3-phosphate. D-Glyceraldehyde 3-phosphate + Orthophosphate + NAD+ <=> 3-Phospho-D-glyceroyl phosphate + NADH + H+ (R01061, EC 1.2.1.12). Catalysed by glyceraldehyde 3-phosphate dehydrogenase (phosphorylating): gap (EJC51_04075), gap (EJC51_04835), EJC51_06810, gap (EJC51_12945).
Step 4: D-Glyceraldehyde 3-phosphate <=> Glycerone phosphate (R01015, EC 5.3.1.1). Catalysed by triosephosphate isomerase (TIM): EJC51_12935.
Step 5: D-Glyceraldehyde 3-phosphate + Glycerone phosphate <=> D-Fructose 1,6-bisphosphate. D-Fructose 1,6-bisphosphate <=> Glycerone phosphate + D-Glyceraldehyde 3-phosphate (R01068, EC 4.1.2.13). Catalysed by fructose-bisphosphate aldolase, class II: EJC51_07330, EJC51_26370; fructose-bisphosphate aldolase, class I: EJC51_04575.
Step 6: D-Fructose 1,6-bisphosphate <=> D-Fructose 6-phosphate. D-Fructose 1,6-bisphosphate + H2O <=> D-Fructose 6-phosphate + Orthophosphate (R00762, EC 3.1.3.11). Catalysed by fructose-1,6-bisphosphatase II: glpX (EJC51_31230).
Step 7: D-Fructose 6-phosphate + D-Glyceraldehyde 3-phosphate <=> D-Erythrose 4-phosphate + D-Xylulose 5-phosphate. Reaction R01067 (EJC51_12885, EJC51_37985, EJC51_38780, EJC51_41800), as in step 8 of module M00004.
Step 8: D-Erythrose 4-phosphate + Glycerone phosphate <=> Sedoheptulose 1,7-bisphosphate. Sedoheptulose 1,7-bisphosphate <=> Glycerone phosphate + D-Erythrose 4-phosphate (R01829, EC 4.1.2.13). Catalysed by fructose-bisphosphate aldolase, class II: EJC51_07330, EJC51_26370; fructose-bisphosphate aldolase, class I: EJC51_04575.
Step 9: From the product of step 7: D-Erythrose 4-phosphate + D-Fructose 6-phosphate <=> Sedoheptulose 7-phosphate + D-Glyceraldehyde 3-phosphate. Reaction R08575 (tal, EJC51_24845), as in step 7 of module M00004.
Step 10: From the product of step 8: Sedoheptulose 1,7-bisphosphate <=> Sedoheptulose 7-phosphate. Reaction R01845. No gene is listed for this step.
Step 11: Sedoheptulose 7-phosphate + D-Glyceraldehyde 3-phosphate <=> D-Ribose 5-phosphate + D-Xylulose 5-phosphate. Reaction R01641 (EJC51_12885, EJC51_37985, EJC51_38780, EJC51_41800), as in step 6 of module M00004.
Step 12: D-Ribose 5-phosphate <=> D-Ribulose 5-phosphate. Reaction R01056 (EJC51_07300, EJC51_17325), as in step 5 of module M00004.
Step 13: From the product of step 11: D-Xylulose 5-phosphate <=> D-Ribulose 5-phosphate. Reaction R01529 (rpe), as in step 4 of module M00004.
Step 14: D-Ribulose 5-phosphate <=> D-Ribulose 1,5-bisphosphate. Reaction R01523. No gene is listed for this step.

[Lysine degradation, bacteria, L-lysine => glutarate => succinate/acetyl-CoA (module M00957, partly present)]
Step 1: L-Lysine <=> 5-Aminopentanamide. L-Lysine + Oxygen <=> 5-Aminopentanamide + CO2 + H2O (R00449, EC 1.13.12.2). Catalysed by lysine 2-monooxygenase: EJC51_09830.
Step 2: 5-Aminopentanamide <=> 5-Aminopentanoate. 5-Aminopentanamide + H2O <=> 5-Aminopentanoate + Ammonia (R02273, EC 3.5.1.30). Catalysed by 5-aminopentanamidase: EJC51_09835.
Step 3: 5-Aminopentanoate <=> 5-Oxopentanoate. 5-Aminopentanoate + 2-Oxoglutarate <=> 5-Oxopentanoate + L-Glutamate (R02274, EC 2.6.1.48). Catalysed by 4-aminobutyrate aminotransferase / (S)-3-amino-2-methylpropionate transaminase / 5-aminovalerate transaminase: gabT (EJC51_34525).
Step 4: 5-Oxopentanoate <=> Glutarate. 5-Oxopentanoate + NAD+ + H2O <=> Glutarate + NADH + H+ (R02401, EC 1.2.1.20). Catalysed by succinate-semialdehyde dehydrogenase / glutarate-semialdehyde dehydrogenase: EJC51_08460, EJC51_29615, EJC51_45355.
Step 5: Glutarate + 2-Oxoglutarate <=> (S)-2-Hydroxyglutarate + Succinate. Reaction R12216. No gene is listed for this step.
Step 6: (S)-2-Hydroxyglutarate <=> 2-Oxoglutarate. (S)-2-Hydroxyglutarate + Quinone <=> 2-Oxoglutarate + Hydroquinone (R12217, EC 1.1.5.13). Catalysed by (S)-2-hydroxyglutarate dehydrogenase: EJC51_23715.
Step 7: From the product of step 4: Glutarate <=> Glutaryl-CoA. Reaction R13035. No gene is listed for this step.
Step 8: Glutaryl-CoA <=> Crotonoyl-CoA. Glutaryl-CoA + Electron-transferring flavoprotein <=> Crotonoyl-CoA + Reduced electron-transferring flavoprotein + CO2 (R02488, EC 1.3.8.6). Catalysed by glutaryl-CoA dehydrogenase: EJC51_11690.
Step 9: Crotonoyl-CoA <=> (S)-3-Hydroxybutanoyl-CoA. (S)-3-Hydroxybutanoyl-CoA <=> Crotonoyl-CoA + H2O (R03026, EC 4.2.1.17). Catalysed by enoyl-CoA hydratase: EJC51_33420; 3-hydroxyacyl-CoA dehydrogenase / enoyl-CoA hydratase / 3-hydroxybutyryl-CoA epimerase: EJC51_39325.
Step 10: (S)-3-Hydroxybutanoyl-CoA <=> Acetoacetyl-CoA. (S)-3-Hydroxybutanoyl-CoA + NAD+ <=> Acetoacetyl-CoA + NADH + H+ (R01975, EC 1.1.1.35). Catalysed by 3-hydroxyacyl-CoA dehydrogenase / enoyl-CoA hydratase / 3-hydroxybutyryl-CoA epimerase: EJC51_39325.
Step 11: Acetoacetyl-CoA <=> Acetyl-CoA. 2 Acetyl-CoA <=> CoA + Acetoacetyl-CoA (R00238, EC 2.3.1.16, 2.3.1.9). Catalysed by acetyl-CoA C-acetyltransferase: EJC51_00625, EJC51_06290, EJC51_13645, EJC51_15525, EJC51_21040, EJC51_28205, EJC51_33005, EJC51_39320; acetyl-CoA acyltransferase: EJC51_13645, EJC51_15525, EJC51_09095, EJC51_35950.

[Phenylacetate degradation, phenylaxetate => acetyl-CoA/succinyl-CoA (module M00878, partly present)]
Step 1: Phenylacetic acid <=> Phenylacetyl-CoA. ATP + Phenylacetic acid + CoA <=> AMP + Diphosphate + Phenylacetyl-CoA (R02539, EC 6.2.1.30). Catalysed by phenylacetate-CoA ligase: paaF (EJC51_06330).
Step 2: Phenylacetyl-CoA <=> 2-(1,2-Epoxy-1,2-dihydrophenyl)acetyl-CoA. Phenylacetyl-CoA + Oxygen + NADPH + H+ <=> 2-(1,2-Epoxy-1,2-dihydrophenyl)acetyl-CoA + H2O + NADP+ (R09838, EC 1.14.13.149). Catalysed by ring-1,2-phenylacetyl-CoA epoxidase subunit PaaA: EJC51_25060; ring-1,2-phenylacetyl-CoA epoxidase subunit PaaC: paaI (EJC51_25050); ring-1,2-phenylacetyl-CoA epoxidase subunit PaaD: paaJ (EJC51_25045); ring-1,2-phenylacetyl-CoA epoxidase subunit PaaE: EJC51_25040.
Step 3: 2-(1,2-Epoxy-1,2-dihydrophenyl)acetyl-CoA <=> 2-Oxepin-2(3H)-ylideneacetyl-CoA (R09837, EC 5.3.3.18). Catalysed by 2-(1,2-epoxy-1,2-dihydrophenyl)acetyl-CoA isomerase: EJC51_22260, EJC51_31690.
Step 4: 2-Oxepin-2(3H)-ylideneacetyl-CoA <=> 3-Oxo-5,6-dehydrosuberyl-CoA semialdehyde. Reaction R09836. No gene is listed for this step.
Step 5: 3-Oxo-5,6-dehydrosuberyl-CoA semialdehyde <=> 3-Oxo-5,6-dehydrosuberyl-CoA. Reaction R09820. No gene is listed for this step.
Step 6: 3-Oxo-5,6-dehydrosuberyl-CoA <=> 5-Carboxy-2-pentenoyl-CoA. 3-Oxo-5,6-dehydrosuberyl-CoA + CoA <=> 5-Carboxy-2-pentenoyl-CoA + Acetyl-CoA (R09839, EC 2.3.1.223). Catalysed by 2-(1,2-epoxy-1,2-dihydrophenyl)acetyl-CoA isomerase: EJC51_22260, EJC51_31690.
Step 7: 5-Carboxy-2-pentenoyl-CoA <=> (3S)-3-Hydroxyadipyl-CoA. 5-Carboxy-2-pentenoyl-CoA + H2O <=> (3S)-3-Hydroxyadipyl-CoA (R06942, EC 4.2.1.17). Catalysed by enoyl-CoA hydratase: EJC51_33420; 3-hydroxyacyl-CoA dehydrogenase / enoyl-CoA hydratase / 3-hydroxybutyryl-CoA epimerase: EJC51_39325.
Step 8: (3S)-3-Hydroxyadipyl-CoA <=> 3-Oxoadipyl-CoA. (3S)-3-Hydroxyadipyl-CoA + NAD+ <=> 3-Oxoadipyl-CoA + NADH + H+ (R06941, EC 1.1.1.157, 1.1.1.35). Catalysed by 3-hydroxybutyryl-CoA dehydrogenase: EJC51_10605, EJC51_25085, EJC51_32930, EJC51_37855; 3-hydroxyacyl-CoA dehydrogenase / enoyl-CoA hydratase / 3-hydroxybutyryl-CoA epimerase: EJC51_39325.
Step 9: 3-Oxoadipyl-CoA <=> Succinyl-CoA. Succinyl-CoA + Acetyl-CoA <=> CoA + 3-Oxoadipyl-CoA (R00829, EC 2.3.1.16). Catalysed by acetyl-CoA acyltransferase: EJC51_13645, EJC51_15525, EJC51_09095, EJC51_35950.

[F420 biosynthesis, archaea (module M00378, partly present)]
Step 1: 5-Amino-6-(1-D-ribitylamino)uracil <=> 5-Amino-5-(4-hydroxybenzyl)-6-(D-ribitylimino)-5,6-dihydrouracil. 5-Amino-6-(1-D-ribitylamino)uracil + L-Tyrosine + S-Adenosyl-L-methionine <=> 5-Amino-5-(4-hydroxybenzyl)-6-(D-ribitylimino)-5,6-dihydrouracil + Iminoglycine + L-Methionine + 5'-Deoxyadenosine (R12161, EC 2.5.1.147). Catalysed by FO synthase: EJC51_21990.
Step 2: 5-Amino-5-(4-hydroxybenzyl)-6-(D-ribitylimino)-5,6-dihydrouracil <=> 7,8-Didemethyl-8-hydroxy-5-deazariboflavin. 5-Amino-5-(4-hydroxybenzyl)-6-(D-ribitylimino)-5,6-dihydrouracil + S-Adenosyl-L-methionine <=> 7,8-Didemethyl-8-hydroxy-5-deazariboflavin + Ammonia + L-Methionine + 5'-Deoxyadenosine (R12162, EC 4.3.1.32). Catalysed by FO synthase: EJC51_21990.
Step 3: New starting compound: (2S)-2-Phospholactate <=> (2S)-Lactyl-2-diphospho-5'-guanosine. (2S)-2-Phospholactate + GTP <=> (2S)-Lactyl-2-diphospho-5'-guanosine + Diphosphate (R09397, EC 2.7.7.68). Catalysed by 2-phospho-L-lactate/phosphoenolpyruvate guanylyltransferase: cofC (EJC51_34045).
Step 4: (2S)-Lactyl-2-diphospho-5'-guanosine + 7,8-Didemethyl-8-hydroxy-5-deazariboflavin <=> Coenzyme F420-0. 7,8-Didemethyl-8-hydroxy-5-deazariboflavin + (2S)-Lactyl-2-diphospho-5'-guanosine <=> Coenzyme F420-0 + GMP (R09398, EC 2.7.8.28). Catalysed by LPPG:FO 2-phospho-L-lactate transferase: EJC51_20730.
Step 5: Coenzyme F420-0 <=> Coenzyme F420-1. Coenzyme F420-0 + GTP + L-Glutamate <=> Coenzyme F420-1 + GDP + Orthophosphate (R09399, EC 6.3.2.31). Catalysed by dehydro coenzyme F420 reductase / coenzyme F420-0:L-glutamate ligase / coenzyme F420-1:gamma-L-glutamate ligase: EJC51_20735.
Step 6: Coenzyme F420-1 <=> Coenzyme F420. Coenzyme F420-1 + GTP + L-Glutamate <=> Coenzyme F420 + GDP + Orthophosphate (R09400, EC 6.3.2.34). Catalysed by dehydro coenzyme F420 reductase / coenzyme F420-0:L-glutamate ligase / coenzyme F420-1:gamma-L-glutamate ligase: EJC51_20735.

[Trans-cinnamate degradation, trans-cinnamate => acetyl-CoA (module M00545, partly present)]
Step 1: trans-Cinnamate <=> cis-3-(3-Carboxyethenyl)-3,5-cyclohexadiene-1,2-diol. trans-Cinnamate + Oxygen + NADH + H+ <=> cis-3-(3-Carboxyethenyl)-3,5-cyclohexadiene-1,2-diol + NAD+ (R06783, EC 1.14.12.19). Catalysed by 3-phenylpropionate/trans-cinnamate dioxygenase ferredoxin reductase component: EJC51_01755, EJC51_14165, EJC51_16275, EJC51_43190, EJC51_44390.
Step 2: cis-3-(3-Carboxyethenyl)-3,5-cyclohexadiene-1,2-diol <=> trans-2,3-Dihydroxycinnamate. Reaction R06785. No gene is listed for this step.
Step 3: From the substrate of step 1: trans-Cinnamate => trans-3-Hydroxycinnamate. Reaction R06781. No gene is listed for this step.
Step 4: trans-3-Hydroxycinnamate <=> trans-2,3-Dihydroxycinnamate. trans-3-Hydroxycinnamate + Oxygen + NADH + H+ <=> trans-2,3-Dihydroxycinnamate + H2O + NAD+ (R06787, EC 1.14.13.127). Catalysed by 3-(3-hydroxy-phenyl)propionate hydroxylase: EJC51_44740, EJC51_46895.
Step 5: trans-2,3-Dihydroxycinnamate <=> 2-Hydroxy-6-ketononatrienedioate. Reaction R06788. No gene is listed for this step.
Step 6: 2-Hydroxy-6-ketononatrienedioate <=> 2-Hydroxy-2,4-pentadienoate. Reaction R06789. No gene is listed for this step.
Step 7: 2-Hydroxy-2,4-pentadienoate <=> 4-Hydroxy-2-oxopentanoate. 2-Hydroxy-2,4-pentadienoate + H2O <=> 4-Hydroxy-2-oxopentanoate (R02601, EC 4.2.1.80). Catalysed by 2-keto-4-pentenoate hydratase: EJC51_46885, EJC51_46930.
Step 8: 4-Hydroxy-2-oxopentanoate <=> Acetaldehyde. Acetaldehyde + Pyruvate <=> 4-Hydroxy-2-oxopentanoate (R00750, EC 4.1.3.39). Catalysed by 4-hydroxy 2-oxovalerate aldolase: dmpG (EJC51_46940).
Step 9: Acetaldehyde <=> Acetyl-CoA. Acetaldehyde + CoA + NAD+ <=> Acetyl-CoA + NADH + H+ (R00228, EC 1.2.1.10). Catalysed by acetaldehyde dehydrogenase: EJC51_46935.

[Semi-phosphorylative Entner-Doudoroff pathway, gluconate => glycerate-3P (module M00308, partly present)]
Step 1: D-Gluconic acid <=> 2-Dehydro-3-deoxy-D-gluconate. Reaction R01538. No gene is listed for this step.
Step 2: 2-Dehydro-3-deoxy-D-gluconate <=> 2-Dehydro-3-deoxy-6-phospho-D-gluconate. ATP + 2-Dehydro-3-deoxy-D-gluconate <=> ADP + 2-Dehydro-3-deoxy-6-phospho-D-gluconate (R01541, EC 2.7.1.45). Catalysed by 2-dehydro-3-deoxygluconokinase: EJC51_03505, EJC51_30865.
Step 3: 2-Dehydro-3-deoxy-6-phospho-D-gluconate <=> D-Glyceraldehyde 3-phosphate + Pyruvate (R05605, EC 4.1.2.14). Catalysed by 2-dehydro-3-deoxyphosphogluconate aldolase / (4S)-4-hydroxy-2-oxoglutarate aldolase: eda (EJC51_03510), EJC51_15300.
Step 4: D-Glyceraldehyde 3-phosphate <=> 3-Phospho-D-glyceroyl phosphate. Reaction R01061 (gap, EJC51_06810), as in step 3 of module M00165.
Step 5: 3-Phospho-D-glyceroyl phosphate <=> 3-Phospho-D-glycerate. Reaction R01512 (EJC51_12940), as in step 2 of module M00165.

[Further reactions]
  Acetyl-CoA <=> Malonyl-CoA. ATP + Acetyl-CoA + HCO3- <=> ADP + Orthophosphate + Malonyl-CoA (R00742, EC 6.4.1.2). Catalysed by acetyl-CoA/propionyl-CoA/long-chain acyl-CoA carboxylase, biotin carboxylase, biotin carboxyl carrier protein: EJC51_30500.
  3-Hydroxypropionyl-CoA <=> Propenoyl-CoA. 3-Hydroxypropionyl-CoA <=> Propenoyl-CoA + H2O (R03045, EC 4.2.1.17). Catalysed by enoyl-CoA hydratase: EJC51_33420; 3-hydroxyacyl-CoA dehydrogenase / enoyl-CoA hydratase / 3-hydroxybutyryl-CoA epimerase: EJC51_39325.
  Propanoyl-CoA <=> (S)-Methylmalonyl-CoA. ATP + Propanoyl-CoA + HCO3- <=> ADP + Orthophosphate + (S)-Methylmalonyl-CoA (R01859, EC 6.4.1.3). Catalysed by propionyl-CoA carboxylase beta subunit: EJC51_04080; acetyl-CoA/propionyl-CoA/long-chain acyl-CoA carboxylase, biotin carboxylase, biotin carboxyl carrier protein: EJC51_30500; propionyl-CoA/long-chain acyl-CoA carboxylase carboxyl transferase subunit: EJC51_30530.
  (S)-Methylmalonyl-CoA <=> (R)-Methylmalonyl-CoA. (R)-Methylmalonyl-CoA <=> (S)-Methylmalonyl-CoA (R02765, EC 5.1.99.1). Catalysed by methylmalonyl-CoA/ethylmalonyl-CoA epimerase: mce (EJC51_33000).
  (R)-Methylmalonyl-CoA <=> Succinyl-CoA (R00833, EC 5.4.99.2). Catalysed by methylmalonyl-CoA mutase: EJC51_37055, EJC51_37060; methylmalonyl-CoA mutase, N-terminal domain: EJC51_30205.
  2-Hydroxymuconate semialdehyde <=> 2-Hydroxymuconate. 2-Hydroxymuconate semialdehyde + NAD+ + H2O <=> 2-Hydroxymuconate + NADH + H+ (R02762, EC 1.2.1.85). Catalysed by aminomuconate-semialdehyde/2-hydroxymuconate-6-semialdehyde dehydrogenase: EJC51_43200.
  2-Hydroxymuconate <=> gamma-Oxalocrotonate (R03966, EC 5.3.2.6). Catalysed by 4-oxalocrotonate tautomerase: EJC51_25690, EJC51_37285, EJC51_44150.
  2-Hydroxy-5-methyl-cis,cis-muconic semialdehyde <=> 2-Hydroxy-5-methyl-cis,cis-muconate. 2-Hydroxy-5-methyl-cis,cis-muconic semialdehyde + NAD+ + H2O <=> 2-Hydroxy-5-methyl-cis,cis-muconate + NADH + H+ (R05353, EC 1.2.1.85). Catalysed by aminomuconate-semialdehyde/2-hydroxymuconate-6-semialdehyde dehydrogenase: EJC51_43200.
  2-Hydroxy-5-methyl-cis,cis-muconate <=> 2-Oxo-5-methyl-cis-muconate (R05389, EC 5.3.2.6). Catalysed by 4-oxalocrotonate tautomerase: EJC51_25690, EJC51_37285, EJC51_44150.
  (2S)-Ethylmalonyl-CoA <=> (2R)-Ethylmalonyl-CoA (R09979, EC 5.1.99.1). Catalysed by methylmalonyl-CoA/ethylmalonyl-CoA epimerase: mce.
  (2R)-Ethylmalonyl-CoA <=> (2S)-Methylsuccinyl-CoA (R09292, EC 5.4.99.63). Catalysed by ethylmalonyl-CoA mutase: EJC51_37840.
  Oxaloacetate + Acetyl-CoA <=> Citrate. Citrate + CoA <=> Acetyl-CoA + H2O + Oxaloacetate (R00351, EC 2.3.3.1). Catalysed by citrate synthase: EJC51_18880, EJC51_22450, EJC51_35295, EJC51_35300.
  Isocitrate <=> Oxalosuccinate. Isocitrate + NADP+ <=> Oxalosuccinate + NADPH + H+ (R01899, EC 1.1.1.42). Catalysed by isocitrate dehydrogenase: EJC51_40225.
  Oxalosuccinate <=> 2-Oxoglutarate. Oxalosuccinate <=> 2-Oxoglutarate + CO2 (R00268, EC 1.1.1.42). Catalysed by isocitrate dehydrogenase: EJC51_40225.
  2-Oxoglutarate <=> L-Glutamate. L-Glutamate + NADP+ + H2O <=> 2-Oxoglutarate + Ammonia + NADPH + H+ (R00248, EC 1.4.1.13, 1.4.1.3). Catalysed by glutamate dehydrogenase (NAD(P)+): EJC51_39575; glutamate synthase (NADPH) large chain: EJC51_13730; glutamate synthase (NADPH) small chain: EJC51_13155, EJC51_13725.
